AGORA2 Escherichia coli 2853500, a genome-scale metabolic model of Escherichia coli 2853500: subsystems with one or two reactions

Zeatin biosynthesis
- ATP + Dimethylallyl diphosphate + H+ <-> Isopentenyladenosine-5-triphosphate + Diphosphate in the cytosol. 2-Isopentenyl-diphosphate:ATP delta2-isopentenyltransferase, encoded by WP_000764731.1 or EC2853500_RS05750.
- ADP + Dimethylallyl diphosphate + H+ <-> Isopnetenyladenosine-5-diphosphate + Diphosphate in the cytosol. 2-Isopentenyl-diphosphate:ADP delta2-isopentenyltransferase, encoded by EC2853500_RS05750 or WP_000764731.1.

Toluene degradation
- (Hydroxymethylphenyl)succinyl-CoA + NAD+ <-> Benzoylsuccinyl-CoA + H+ + NADH in the cytosol. (3S)-3-Hydroxyacyl-CoA:NAD+ oxidoreductase, encoded by EC2853500_RS10145 or EC2853500_RS02750.
- 4-Methylmuconolactone <-> 3-Methylmuconolactone in the cytosol. 4-Carboxymethyl-4-methylbut-2-en-1,4-olide methylmutase, encoded by WP_001295318.1.

Carbon fixation pathways in prokaryotes
- 3-hydroxypropanoyl-CoA(4-) <-> H2O + acryloyl-CoA(4-) in the cytosol. 3-Hydroxypropionyl-CoA hydro-lyase, encoded by (EC2853500_RS10145 or EC2853500_RS02750) or (EC2853500_RS02445 or WP_001069467.1).

Glycine, serine and threonine metabolism
- 2-Aminobut-2-enoate + H2O <-> 2-Oxobutanoate + Ammonium in the cytosol. 2-Aminobut-2-enoate aminohydrolase (spontaneous), encoded by EC2853500_RS12775.

Atrazine degradation
- Biuret + H2O <-> Allophanate + Ammonium in the cytosol. biuret amidohydrolase, encoded by WP_000115001.1 or EC2853500_RS05275.
- Biuret + H2O + H+ <-> CO2 + Ammonium + Urea in the cytosol. Biuret amidohydrolase, encoded by EC2853500_RS05275 or WP_000115001.1.

Transport, extracellular
- Benzamide [extracellular space] <-> Benzamide [periplasm]. Benzamide diffusion extracellular to periplasm, no gene assigned.

C5-branched dibasic acid metabolism
- (3S)-Citryl-CoA <-> Acetyl-CoA + H+ + Oxaloacetate in the cytosol. (3S)-citryl-CoA oxaloacetate-lyase (acetyl-CoA-forming), encoded by EC2853500_RS16735.

Oxidative phosphorylation
- 2 Ferrocytochrome C + Hydrogen peroxide + 2 H+ -> 2 Ferricytochrome c + 2 H2O in the cytosol. Cytochrome c peroxidase (EC 1.11.1.5), encoded by WP_000784821.1.
- H2O + Diphosphate -> H+ + 2 phosphate in the cytosol. Inorganic Diphosphatase (EC 3.6.1.1), encoded by (EC2853500_RS00850 or WP_000055075.1) or WP_001426190.1.

Steroid metabolism
- 25(S)-trihydroxycoprostanoyl-CoA + NAD+ <-> 3a,7a-Dihydroxy-5b-24-oxocholestanoyl-CoA + H+ + NADH in the cytosol. 3alpha,7alpha,24-trihydroxy-5beta-cholestanoyl-CoA oxidoreductase (NAD), encoded by EC2853500_RS10145 or EC2853500_RS02750.
- 11-deoxycorticosterone <-> 20-Hydroxy-3-oxopregn-4-en-21-al in the cytosol. 11-Deoxycorticosterone ketol-isomerase, encoded by WP_000724150.1 or EC2853500_RS07640.

Biosynthesis of siderophore group nonribosomal peptides
- H2O + Isochorismate -> 2,3-Dihydro-2,3-dihydroxybenzoate + Pyruvate in the cytosol. isochorismatase (EC 3.3.2.1), encoded by EC2853500_RS19805 or WP_001501109.1.
- 2,3-Dihydro-2,3-dihydroxybenzoate + NAD+ <-> 2,3-Dihydroxybenzoate + H+ + NADH in the cytosol. 2,3-dihydro-2,3-dihydroxybenzoate dehydrogenase (EC 1.3.1.28), encoded by EC2853500_RS19800.

Nicotine degradation
- 2,3-Dimethylmalate <-> Propionate + Pyruvate in the cytosol. 2,3-Dimethylmalate pyruvate-lyase, encoded by WP_000639996.1.

Primary amine metabolism
- FAD + H2O + trimethylamine -> FADH2 + H+ + Trimethylamine N-oxide in the cytosol. NADH:trimethylamine-N-oxide oxidoreductase, irreversible, encoded by EC2853500_RS13300 or EC2853500_RS17175.
- 2 H+ + NADH + Trimethylamine N-oxide -> H2O + NAD+ + trimethylamine in the cytosol. NADH:trimethylamine-N-oxide oxidorductase, irreversible, encoded by EC2853500_RS17175 or EC2853500_RS13300.

Diterpenoid biosynthesis
- 2-Oxoglutarate + Gibberellin A9 + O2 <-> CO2 + Gibberellin A4 + Succinate in the cytosol. (Gibberellin-9),2-oxoglutarate:oxygen oxidoreductase (3beta-hydroxylating), encoded by WP_000004049.1.
- 2-Oxoglutarate + Gibberellin 20 + O2 -> CO2 + Gibberellin 1 + Succinate in the cytosol. (Gibberellin-20),2-oxoglutarate:oxygen oxidoreductase (3beta-hydroxylating), encoded by WP_000004049.1.

Heparan sulfate degradation
- H2O + Lactulose -> D-Fructose + D-Galactose in the cytosol. B-galactosidase (Lactulose), encoded by 1116020.3.566_12.peg.

tRNA Charging
- L-Glutamyl-tRNA(Glu) + H+ + NADPH -> L-Glutamate 1-semialdehyde + NADP+ + tRNA (Glu) in the cytosol. glutamyl-tRNA reductase (EC 1.2.1.70), encoded by WP_000173200.1 or EC2853500_RS15105.
- ATP + L-glutamate + tRNA (Glu) -> AMP + L-Glutamyl-tRNA(Glu) + Diphosphate in the cytosol. Glutamyl-tRNA synthetase (EC 6.1.1.17), encoded by EC2853500_RS09685.

Glycosphingolipid metabolism
- gibberellin A1(1-) + H2O -> GA2 + D-Galactose in the cytosol. Beta-Galactosidase (EC 3.2.1.23), encoded by EC2853500_RS20910.

Arachidonic acid metabolism
- 5(S)-HPETE(1-) + 2 Reduced glutathione -> 5(S)-HETE + Oxidized glutathione + H2O in the cytosol. Glutathione Peroxidase (EC 1.11.1.9), encoded by EC2853500_RS13725 or WP_001154187.1.

Bile acid synthesis
- 3a,7a-Dihydroxy-5b-24-oxocholestanoyl-CoA + CoA -> chenodeoxycholoyl coenzyme a + Propanoyl-CoA in the cytosol. Propanoyl Coenzyme A C-Acyltransferase cytosolic, encoded by EC2853500_RS20920 or WP_001361018.1.
- NAD+ + 5beta-cholestane-3alpha,7alpha,26-triol <-> H+ + NADH + 3alpha,7alpha-dihydroxy-5beta-cholestan-26-al in the cytosol. Alcohol Dehydrogenase Bile Acid Biosynthesis, encoded by WP_000737340.1 or EC2853500_RS03975 or EC2853500_RS00675 or EC2853500_RS14955 or EC2853500_RS21020 or EC2853500_RS16310.

Taurine and hypotaurine metabolism
- L-cysteate(1-) + H+ -> CO2 + Taurine in the cytosol. 3-Sulfoalanine Carboxy-Lyase (EC 4.1.1.15, 4.1.1.29), encoded by WP_001295380.1 or WP_000978647.1.
- L-arginine + Taurine <-> Ornithine + Taurocyamine in the cytosol. L-arginine:taurine amidinotransferase, encoded by EC2853500_RS18080 or EC2853500_RS02280 or EC2853500_RS22560 or WP_001389213.1.

Histone phosphorylation
- Protein serine <-> [Protein]-D-serine in the cytosol. [Protein]-L-serine epimerase, encoded by EC2853500_RS02170 or WP_071595711.1.
- ATP + Protein histidine -> ADP + H+ + Protein N-pros-phosphohistidine in the cytosol. ATP:protein-L-histidine N(pi)-phosphotransferase, encoded by EC2853500_RS06055 or EC2853500_RS10365 or WP_001712817.1.

Limonene and pinene degradation
- cis-2-Methyl-5-isopropylhexa-2,5-dienal + H2O + NAD+ <-> cis-2-Methyl-5-isopropylhexa-2,5-dienoic acid + 2 H+ + NADH in the cytosol. cis-2-Methyl-5-isopropylhexa-2,5-dienal dehydrogenase, encoded by WP_000799956.1 or WP_001289162.1 or EC2853500_RS04795.
- H2O + NAD+ + trans-2-Methyl-5-isopropylhexa-2,5-dienal <-> 2 H+ + NADH + trans-2-Methyl-5-isopropylhexa-2,5-dienoic acid in the cytosol. trans-2-Methyl-5-isopropylhexa-2,5-dienal dehydrogenase, encoded by WP_000799956.1 or WP_001289162.1 or EC2853500_RS04795.

Naphthalene degradation
- 2-Methylnaphthalene + Fumarate -> Naphthyl-2-methyl-succinic acid in the cytosol. Spore photoproduct lyase (EC 4.1.99.-), encoded by WP_001076997.1.
- Naphthyl-2-methyl-succinic acid + Succinyl-CoA <-> Naphthyl-2-methyl-succinyl-CoA + Succinate in the cytosol. Acetyl-CoA:acetoacetyl-CoA transferase, alpha subunit (EC 2.8.3.8) (EC 2.8.3.-), encoded by EC2853500_RS13635 and EC2853500_RS13635.

D-Arginine and D-ornithine metabolism
- Ornithine <-> D-ornithinium(1+) in the cytosol. Ornithine racemase, encoded by EC2853500_RS10145 or EC2853500_RS02750.

Cyanoamino acid metabolism
- (Z)-Phenylacetaldehyde oxime <-> Benzyl cyanide + H2O in the cytosol. (Z)-phenylacetaldehyde-oxime hydro-lyase, encoded by WP_000197840.1 or EC2853500_RS01800 or EC2853500_RS15210 or WP_001712972.1.

CoA catabolism
- H2O + pantetheine -> cysteaminium + (R)-Pantothenate in the cytosol. (R)-Pantetheine Amidohydrolase (EC 3.5.1.92), encoded by EC2853500_RS13870 or WP_001387969.1.
- N-[(R)-pantothenoyl]-L-cysteinate + ATP <-> N-((R)-4-Phosphopantothenoyl)-L-cysteine + ADP + H+ in the cytosol. ATP:Pantothenate 4-Phosphotransferase (EC 2.7.1.33), encoded by EC2853500_RS21615.

Lipoate metabolism
- ATP + Lipoate <-> lipoyl-AMP(1-) + Diphosphate in the cytosol. RE1944 (EC 2.3.1.65), encoded by EC2853500_RS00110 or EC2853500_RS00115.

Carbon fixation in photosynthetic organisms
- H2O + Sedoheptulose 1,7-bisphosphate -> phosphate + Sedoheptulose 7-phosphate in the cytosol. Sedoheptulose 1,7-bisphosphate 1-phosphohydrolase, encoded by EC2853500_RS12370.

Isoquinoline alkaloid biosynthesis
- S-Adenosyl-L-methionine + Phospholipid olefinic fatty acid <-> S-Adenosyl-L-homocysteine + H+ + Phospholipid methylene fatty acid in the cytosol. S-Adenosyl-L-methionine:unsaturated-phospholipid methyltransferase, encoded by EC2853500_RS02805.

Selenoamino acid metabolism
- H2O + Se-Adenosylselenohomocysteine -> Adenosine + Selenohomocysteine in the cytosol. Se-Adenosylselenohomocysteine Hydrolase (EC 3.3.1.1), encoded by WP_001501109.1.
- ATP + H2O + Selenide -> AMP + phosphate + Selenophosphate in the cytosol. Selenophosphate Synthase (EC 2.7.9.3), encoded by EC2853500_RS13965 or (WP_000371934.1 or WP_001356079.1).